A KEGG organism pathway
Organism: Francisella tularensis subsp. holarctica FSC200 (Prokaryotes > Bacteria > other Gammaproteobacteria > Francisella)
The steps and any description are KEGG's general ones. This genome's genes are matched to them by orthology.

[Genes]
FTS_0114: 16S ribosomal RNA [K01977]
FTS_0441: 16S ribosomal RNA [K01977]
FTS_1142: 16S ribosomal RNA [K01977]
FTS_0117: 23S ribosomal RNA [K01980]
FTS_0444: 23S ribosomal RNA [K01980]
FTS_1145: 23S ribosomal RNA [K01980]
FTS_0118: 5S ribosomal RNA [K01985]
FTS_0445: 5S ribosomal RNA [K01985]
FTS_0475: 5S ribosomal RNA [K01985]
FTS_1146: 5S ribosomal RNA [K01985]
rpsA (FTS_1862): 30S ribosomal protein S1 [K02945]
rpsB (FTS_0221): 30S ribosomal protein S2 [K02967]
rpsC (FTS_0239): 30S ribosomal protein S3 [K02982]
rpsD (FTS_0257): 30S ribosomal protein S4 [K02986]
rpsE (FTS_0250): 30S ribosomal protein S5 [K02988]
rpsF (FTS_1000): 30S ribosomal protein S6 [K02990]
rpsG (FTS_0230): 30S ribosomal protein S7 [K02992]
rpsH (FTS_0247): 30S ribosomal protein S8 [K02994]
rpsI (FTS_1162): 30S ribosomal protein S9 [K02996]
rpsJ (FTS_0232): 30S ribosomal protein S10 [K02946]
rpsK (FTS_0256): 30S ribosomal protein S11 [K02948]
rpsL (FTS_0229): 30S ribosomal protein S12 [K02950]
rpsM (FTS_0255): 30S ribosomal protein S13 [K02952]
rpsN (FTS_0246): 30S ribosomal protein S14 [K02954]
rpsO (FTS_1502): 30S ribosomal protein S15 [K02956]
rpsP (FTS_1695): 30S ribosomal protein S16 [K02959]
rpsQ (FTS_0242): 30S ribosomal protein S17 [K02961]
rpsR (FTS_1001): 30S ribosomal protein S18 [K02963]
rpsS (FTS_0237): 30S ribosomal protein S19 [K02965]
rpsT (FTS_0062): 30S ribosomal protein S20 [K02968]
rpsU (FTS_0457): 30S ribosomal protein S21 [K02970]
FTS_1025: 30S ribosomal protein S21 [K02970]
FTS_1327: 30S ribosomal protein S21 [K02970]
rplA (FTS_1704): 50S ribosomal protein L1 [K02863]
rplB (FTS_0236): 50S ribosomal protein L2 [K02886]
rplC (FTS_0233): 50S ribosomal protein L3 [K02906]
rplD (FTS_0234): 50S ribosomal protein L4 [K02926]
rplE (FTS_0245): 50S ribosomal protein L5 [K02931]
rplF (FTS_0248): 50S ribosomal protein L6 [K02933]
rplI (FTS_1002): 50S ribosomal protein L9 [K02939]
rplJ (FTS_1703): 50S ribosomal protein L10 [K02864]
rplK (FTS_1705): 50S ribosomal protein L11 [K02867]
rplL (FTS_1702): 50S ribosomal protein L7/L12 [K02935]
rplM (FTS_1163): 50S ribosomal protein L13 [K02871]
rplN (FTS_0243): 50S ribosomal protein L14 [K02874]
rplO (FTS_0252): 50S ribosomal protein L15 [K02876]
rplP (FTS_0240): 50S ribosomal protein L16 [K02878]
rplQ (FTS_0259): 50S ribosomal protein L17 [K02879]
rplR (FTS_0249): 50S ribosomal protein L18 [K02881]
rplS (FTS_1692): 50S ribosomal protein L19 [K02884]
rplT (FTS_1372): 50S ribosomal protein L20 [K02887]
rplU (FTS_1426): 50S ribosomal protein L21 [K02888]
rplV (FTS_0238): 50S ribosomal protein L22 [K02890]
rplW (FTS_0235): 50S ribosomal protein L23 [K02892]
rplX (FTS_0244): 50S ribosomal protein L24 [K02895]
rplY (FTS_0931): 50S ribosomal protein L25 [K02897]
rpmA (FTS_1425): 50S ribosomal protein L27 [K02899]
rpmB (FTS_0523): 50S ribosomal protein L28 [K02902]
rpmC (FTS_0241): 50S ribosomal protein L29 [K02904]
rpmD (FTS_0251): 50S ribosomal protein L30 [K02907]
rpmE (FTS_1276): 50S ribosomal protein L31 [K02909]
rpmF (FTS_1114): 50S ribosomal protein L32 [K02911]
rpmG (FTS_0522): 50S ribosomal protein L33 [K02913]
rpmH (FTS_0171): 50S ribosomal protein L34 [K02914]
rpmI (FTS_1373): 50S ribosomal protein L35 [K02916]
rpmJ (FTS_0254): 50S ribosomal protein L36 [K02919]

Name of this pathway: Ribosome - Francisella tularensis subsp. holarctica FSC200
KEGG pathway fti03010
Class: Genetic Information Processing > Translation
